L-cysteine biosynthesis III (from L-homocysteine) in an organism or community that the file does not name
Subsystem of filtered-Reactions.tbl (DriesClose/Validation-PaRMMoSaHN), a genome-scale metabolic model of an organism or community that the file does not name. It holds 6 reactions and 7 genes.

- H2O + Cystathionine -> NH3 + 2-Oxobutyrate + L-Cysteine in the cytosol. L-cystathionine cysteine-lyase (deaminating; 2-oxobutanoate-forming) (EC 4.4.1.1, 4.2.1.15), encoded by HFBJIN_01355 or HFBJIN_01360 or HFBJIN_03410.
- H2O + L-Cysteine -> H+ + Pyruvate + NH3 + H2S in the cytosol. L-Cysteine hydrogen-sulfide-lyase (deaminating; pyruvate-forming) (EC 4.4.1.1, 4.2.1.15), encoded by HFBJIN_01355 or HFBJIN_01360 or HFBJIN_03410.
- H2O + L-Cystine <-> Pyruvate + NH3 + Thiocysteine in the cytosol. L-Cystine L-Cysteine-lyase (deaminating) (EC 4.4.1.1, 4.2.1.15), encoded by HFBJIN_01355 or HFBJIN_01360 or HFBJIN_03410.
- H2O + Selenomethionine <-> NH3 + 2-Oxobutyrate + Methaneselenol in the cytosol. Selenomethionine methanethiol-lyase (deaminating) (EC 4.4.1.11), encoded by HFBJIN_01355 or HFBJIN_01360 or HFBJIN_03310 or HFBJIN_03375 or HFBJIN_03410 or HFBJIN_04290 or HFBJIN_18215.
- H2O + Selenocystathionine <-> NH3 + 2-Oxobutyrate + Selenocysteine in the cytosol. Selenocystathionine Lysteine-lyase (deaminating) (EC 4.4.1.1, 4.2.1.15), encoded by HFBJIN_01355 or HFBJIN_01360 or HFBJIN_03410.
- H2O + 2-Aminobut-2-enoate -> NH3 + 2-Oxobutyrate in the cytosol. 2-Aminobut-2-enoate aminohydrolase (spontaneous) (EC 4.4.1.2), encoded by HFBJIN_01355 or HFBJIN_01360 or HFBJIN_03310 or HFBJIN_03375 or HFBJIN_03410 or HFBJIN_04290 or HFBJIN_18215.